A KEGG organism pathway
Organism: Curtobacterium sp. SGAir0471 (Prokaryotes > Bacteria > Actinomycetota > Curtobacterium)
Genes are placed on KEGG's reference pathway by orthology. The organism may not use every step.

[Reaction sequence 1]
1. 5-Phospho-alpha-D-ribose 1-diphosphate + L-Glutamine => 5-Phosphoribosylamine. 5-Phosphoribosylamine + Diphosphate + L-Glutamate <=> L-Glutamine + 5-Phospho-alpha-D-ribose 1-diphosphate + H2O (R01072, EC 2.4.2.14). Catalysed by amidophosphoribosyltransferase: C1N91_02695.
2. 5-Phosphoribosylamine => 5'-Phosphoribosylglycinamide. ATP + 5-Phosphoribosylamine + Glycine <=> ADP + Orthophosphate + 5'-Phosphoribosylglycinamide (R04144, EC 6.3.4.13). Catalysed by phosphoribosylamine---glycine ligase: C1N91_02675.
3. 5'-Phosphoribosylglycinamide => 5'-Phosphoribosyl-N-formylglycinamide. 10-Formyltetrahydrofolate + 5'-Phosphoribosylglycinamide <=> Tetrahydrofolate + 5'-Phosphoribosyl-N-formylglycinamide (R04325, EC 2.1.2.2). Catalysed by phosphoribosylglycinamide formyltransferase 1: C1N91_14920.
4. 5'-Phosphoribosyl-N-formylglycinamide => 2-(Formamido)-N1-(5'-phosphoribosyl)acetamidine. ATP + 5'-Phosphoribosyl-N-formylglycinamide + L-Glutamine + H2O <=> ADP + Orthophosphate + 2-(Formamido)-N1-(5'-phosphoribosyl)acetamidine + L-Glutamate (R04463, EC 6.3.5.3). Catalysed by phosphoribosylformylglycinamidine synthase subunit PurS: purS (C1N91_02600); phosphoribosylformylglycinamidine synthase subunit PurQ / glutaminase: C1N91_02595; phosphoribosylformylglycinamidine synthase subunit PurL: C1N91_02590.
5. 2-(Formamido)-N1-(5'-phosphoribosyl)acetamidine => Aminoimidazole ribotide. ATP + 2-(Formamido)-N1-(5'-phosphoribosyl)acetamidine <=> ADP + Orthophosphate + Aminoimidazole ribotide (R04208, EC 6.3.3.1). Catalysed by phosphoribosylformylglycinamidine cyclo-ligase: C1N91_02700.
6. Aminoimidazole ribotide => 5-Carboxyamino-1-(5-phospho-D-ribosyl)imidazole. ATP + Aminoimidazole ribotide + HCO3- <=> ADP + Orthophosphate + 5-Carboxyamino-1-(5-phospho-D-ribosyl)imidazole (R07404, EC 6.3.4.18). Catalysed by 5-(carboxyamino)imidazole ribonucleotide synthase: C1N91_10545.
7. 5-Carboxyamino-1-(5-phospho-D-ribosyl)imidazole <=> 1-(5-Phospho-D-ribosyl)-5-amino-4-imidazolecarboxylate (R07405, EC 5.4.99.18). Catalysed by 5-(carboxyamino)imidazole ribonucleotide mutase: purE (C1N91_10540).
8. 1-(5-Phospho-D-ribosyl)-5-amino-4-imidazolecarboxylate <=> 1-(5'-Phosphoribosyl)-5-amino-4-(N-succinocarboxamide)-imidazole. ATP + 1-(5-Phospho-D-ribosyl)-5-amino-4-imidazolecarboxylate + L-Aspartate <=> ADP + Orthophosphate + 1-(5'-Phosphoribosyl)-5-amino-4-(N-succinocarboxamide)-imidazole (R04591, EC 6.3.2.6). Catalysed by phosphoribosylaminoimidazole-succinocarboxamide synthase: C1N91_02670.
9. 1-(5'-Phosphoribosyl)-5-amino-4-(N-succinocarboxamide)-imidazole <=> 1-(5'-Phosphoribosyl)-5-amino-4-imidazolecarboxamide. 1-(5'-Phosphoribosyl)-5-amino-4-(N-succinocarboxamide)-imidazole <=> Fumarate + 1-(5'-Phosphoribosyl)-5-amino-4-imidazolecarboxamide (R04559, EC 4.3.2.2). Catalysed by adenylosuccinate lyase: C1N91_01525.
10. 1-(5'-Phosphoribosyl)-5-amino-4-imidazolecarboxamide => 1-(5'-Phosphoribosyl)-5-formamido-4-imidazolecarboxamide. 10-Formyltetrahydrofolate + 1-(5'-Phosphoribosyl)-5-amino-4-imidazolecarboxamide <=> Tetrahydrofolate + 1-(5'-Phosphoribosyl)-5-formamido-4-imidazolecarboxamide (R04560, EC 2.1.2.3). Catalysed by phosphoribosylaminoimidazolecarboxamide formyltransferase / IMP cyclohydrolase: purH (C1N91_14915).
11. 1-(5'-Phosphoribosyl)-5-formamido-4-imidazolecarboxamide <=> IMP. IMP + H2O <=> 1-(5'-Phosphoribosyl)-5-formamido-4-imidazolecarboxamide (R01127, EC 3.5.4.10). Catalysed by phosphoribosylaminoimidazolecarboxamide formyltransferase / IMP cyclohydrolase: purH.

[Reaction sequence 2]
1. IMP => Xanthosine 5'-phosphate. IMP + NAD+ + H2O <=> Xanthosine 5'-phosphate + NADH + H+ (R01130, EC 1.1.1.205). Catalysed by IMP dehydrogenase: C1N91_15050, C1N91_15080.
2. Xanthosine 5'-phosphate => GMP. ATP + Xanthosine 5'-phosphate + Ammonia <=> AMP + Diphosphate + GMP (R01230, EC 6.3.5.2). Catalysed by GMP synthase (glutamine-hydrolysing): C1N91_15015. Alternatively: ATP + Xanthosine 5'-phosphate + L-Glutamine + H2O <=> AMP + Diphosphate + GMP + L-Glutamate (R01231, EC 6.3.5.2). Catalysed by GMP synthase (glutamine-hydrolysing): C1N91_15015.
3. GMP <=> GDP. ATP + GMP <=> ADP + GDP (R00332, EC 2.7.4.8). Catalysed by guanylate kinase: C1N91_08875.
4. GDP <=> GTP. ATP + GDP <=> ADP + GTP (R00330, EC 2.7.4.6). Catalysed by nucleoside-diphosphate kinase: C1N91_04940.

[Reaction sequence 3]
1. IMP => N6-(1,2-Dicarboxyethyl)-AMP. GTP + IMP + L-Aspartate <=> GDP + Orthophosphate + N6-(1,2-Dicarboxyethyl)-AMP (R01135, EC 6.3.4.4). Catalysed by adenylosuccinate synthase: C1N91_02410.
2. N6-(1,2-Dicarboxyethyl)-AMP => AMP. N6-(1,2-Dicarboxyethyl)-AMP <=> Fumarate + AMP (R01083, EC 4.3.2.2). Catalysed by adenylosuccinate lyase: C1N91_01525.
3. AMP <=> ADP. ATP + AMP <=> 2 ADP (R00127, EC 2.7.4.3). Catalysed by adenylate kinase: C1N91_15285.
4. ADP <=> ATP. ATP + NDP <=> ADP + Nucleoside triphosphate (R00331, EC 2.7.4.6). Catalysed by nucleoside-diphosphate kinase: C1N91_04940.

[Reaction sequence 4]
1. ADP => dADP. dADP + Thioredoxin disulfide + H2O <=> Thioredoxin + ADP (R02017, EC 1.17.4.1). Catalysed by ribonucleoside-diphosphate reductase alpha chain: C1N91_13860; ribonucleoside-diphosphate reductase beta chain: nrdF (C1N91_13855).
2. dADP <=> dATP. ATP + dADP <=> ADP + dATP (R01137, EC 2.7.4.6). Catalysed by nucleoside-diphosphate kinase: C1N91_04940.
3. New starting compound: GDP => dGDP. dGDP + Thioredoxin disulfide + H2O <=> GDP + Thioredoxin (R02019, EC 1.17.4.1). Catalysed by ribonucleoside-diphosphate reductase alpha chain: C1N91_13860; ribonucleoside-diphosphate reductase beta chain: nrdF.
4. dGDP <=> dGTP. ATP + dGDP <=> ADP + dGTP (R01857, EC 2.7.4.6). Catalysed by nucleoside-diphosphate kinase: C1N91_04940.
5. New starting compound: CDP => dCDP. dCDP + Thioredoxin disulfide + H2O <=> Thioredoxin + CDP (R02024, EC 1.17.4.1). Catalysed by ribonucleoside-diphosphate reductase alpha chain: C1N91_13860; ribonucleoside-diphosphate reductase beta chain: nrdF.
6. dCDP => dCTP. ATP + dCDP <=> ADP + dCTP (R02326, EC 2.7.4.6). Catalysed by nucleoside-diphosphate kinase: C1N91_04940.
7. New starting compound: UDP => dUDP. dUDP + Thioredoxin disulfide + H2O <=> Thioredoxin + UDP (R02018, EC 1.17.4.1). Catalysed by ribonucleoside-diphosphate reductase alpha chain: C1N91_13860; ribonucleoside-diphosphate reductase beta chain: nrdF.
8. dUDP => dUTP. ATP + dUDP <=> ADP + dUTP (R02331, EC 2.7.4.6). Catalysed by nucleoside-diphosphate kinase: C1N91_04940.

[Reaction sequence 5 (genes listed for only part of it)]
1. AMP => IMP. Reaction R00181. No gene is listed for this step.
2. IMP => Inosine. IMP + H2O <=> Inosine + Orthophosphate (R01126, EC 3.1.3.5). Catalysed by 5'-nucleotidase: C1N91_12530; 5'-nucleotidase: C1N91_02350.
3. From the substrate of step 1: AMP => Adenosine. AMP + H2O <=> Adenosine + Orthophosphate (R00183, EC 3.1.3.5). Catalysed by 5'-nucleotidase: C1N91_12530; 5'-nucleotidase: C1N91_02350.
4. Adenosine => Inosine. Adenosine + H2O <=> Inosine + Ammonia (R01560, EC 3.5.4.4). Catalysed by adenosine deaminase: C1N91_10645.
5. Inosine <=> Hypoxanthine. Inosine + Orthophosphate <=> Hypoxanthine + alpha-D-Ribose 1-phosphate (R01863, EC 2.4.2.1). Catalysed by purine-nucleoside phosphorylase: C1N91_10630.
6. Hypoxanthine => Xanthine. Reaction R01768 or R01769. No gene is listed for this step.
7. Xanthine => Urate. Reaction R02103 or R02107. No gene is listed for this step.

[Reaction sequence 6 (genes listed for only part of it)]
1. GMP => Guanosine. GMP + H2O <=> Guanosine + Orthophosphate (R01227, EC 3.1.3.5). Catalysed by 5'-nucleotidase: C1N91_12530; 5'-nucleotidase: C1N91_02350.
2. Guanosine <=> Guanine. Guanosine + Orthophosphate <=> Guanine + alpha-D-Ribose 1-phosphate (R02147, EC 2.4.2.1). Catalysed by purine-nucleoside phosphorylase: C1N91_10630.
3. Guanine => Xanthine. Reaction R01676. No gene is listed for this step.
4. Xanthine => Urate. Reaction R02103 or R02107. No gene is listed for this step.

[Further reactions]
- Urate => 5-Hydroxyisourate. Urate + Oxygen + H2O <=> 5-Hydroxyisourate + Hydrogen peroxide (R02106, EC 1.7.3.3). Catalysed by urate oxidase: pucL (C1N91_12385).
- 5-Hydroxyisourate => 5-Hydroxy-2-oxo-4-ureido-2,5-dihydro-1H-imidazole-5-carboxylate. 5-Hydroxyisourate + H2O <=> 5-Hydroxy-2-oxo-4-ureido-2,5-dihydro-1H-imidazole-5-carboxylate (R06601, EC 3.5.2.17). Catalysed by 5-hydroxyisourate hydrolase: C1N91_16060.
- (S)-Allantoin <=> Allantoate. (S)-Allantoin + H2O <=> Allantoate (R02425, EC 3.5.2.5). Catalysed by allantoinase: allB (C1N91_11825).
- D-Ribose 5-phosphate => 5-Phospho-alpha-D-ribose 1-diphosphate. ATP + D-Ribose 5-phosphate <=> AMP + 5-Phospho-alpha-D-ribose 1-diphosphate (R01049, EC 2.7.6.1). Catalysed by ribose-phosphate pyrophosphokinase: C1N91_03470, C1N91_14960.
- 1-(5'-Phosphoribosyl)-5-amino-4-imidazolecarboxamide <=> 5-Amino-4-imidazolecarboxyamide. 1-(5'-Phosphoribosyl)-5-amino-4-imidazolecarboxamide + Diphosphate <=> 5-Amino-4-imidazolecarboxyamide + 5-Phospho-alpha-D-ribose 1-diphosphate (R04378, EC 2.4.2.7). Catalysed by adenine phosphoribosyltransferase: C1N91_08145, C1N91_16320.
- Hypoxanthine => IMP. IMP + Diphosphate <=> Hypoxanthine + 5-Phospho-alpha-D-ribose 1-diphosphate (R01132, EC 2.4.2.8). Catalysed by hypoxanthine phosphoribosyltransferase: hpt (C1N91_00685).
- Adenine <=> Deoxyadenosine. Deoxyadenosine + Orthophosphate <=> Adenine + 2-Deoxy-D-ribose 1-phosphate (R02557, EC 2.4.2.1). Catalysed by purine-nucleoside phosphorylase: C1N91_10630.
- dAMP <=> dADP. ATP + dAMP <=> ADP + dADP (R01547, EC 2.7.4.3). Catalysed by adenylate kinase: C1N91_15285.
- dAMP <=> Deoxyadenosine. dAMP + H2O <=> Deoxyadenosine + Orthophosphate (R02088, EC 3.1.3.5). Catalysed by 5'-nucleotidase: C1N91_12530; 5'-nucleotidase: C1N91_02350.
- Deoxyadenosine => Deoxyinosine. Deoxyadenosine + H2O <=> Deoxyinosine + Ammonia (R02556, EC 3.5.4.4). Catalysed by adenosine deaminase: C1N91_10645.
- Deoxyinosine <=> Hypoxanthine. Deoxyinosine + Orthophosphate <=> Hypoxanthine + 2-Deoxy-D-ribose 1-phosphate (R02748, EC 2.4.2.1). Catalysed by purine-nucleoside phosphorylase: C1N91_10630.
- AMP <=> Adenine. AMP + Diphosphate <=> Adenine + 5-Phospho-alpha-D-ribose 1-diphosphate (R00190, EC 2.4.2.7). Catalysed by adenine phosphoribosyltransferase: C1N91_08145, C1N91_16320.
- Inosine => Hypoxanthine. Inosine + H2O <=> Hypoxanthine + D-Ribose (R01770, EC 3.2.2.2). Catalysed by inosine/uridine nucleosidase: rihB (C1N91_01305).
- Adenosine <=> Adenine. Adenosine + Orthophosphate <=> Adenine + alpha-D-Ribose 1-phosphate (R01561, EC 2.4.2.1). Catalysed by purine-nucleoside phosphorylase: C1N91_10630.
- Xanthine => Xanthosine 5'-phosphate. Xanthosine 5'-phosphate + Diphosphate <=> Xanthine + 5-Phospho-alpha-D-ribose 1-diphosphate (R02142, EC 2.4.2.8). Catalysed by hypoxanthine phosphoribosyltransferase: hpt.
- Xanthosine 5'-phosphate => Xanthosine. Xanthosine 5'-phosphate + H2O <=> Xanthosine + Orthophosphate (R02719, EC 3.1.3.5). Catalysed by 5'-nucleotidase: C1N91_12530; 5'-nucleotidase: C1N91_02350.
- Xanthosine <=> Xanthine. Xanthosine + Orthophosphate <=> Xanthine + alpha-D-Ribose 1-phosphate (R02297, EC 2.4.2.1). Catalysed by purine-nucleoside phosphorylase: C1N91_10630.
- (S)-Allantoin <=> (R)(-)-Allantoin (R03925, EC 5.1.99.3). Catalysed by allantoin racemase: C1N91_11830.
- Allantoate => (S)-Ureidoglycine. Allantoate + H2O <=> (S)-Ureidoglycine + Ammonia + CO2 (R02423, EC 3.5.3.9). Catalysed by allantoate deiminase: C1N91_11815.
- (S)-Ureidoglycine => Glycine + Oxalureate. (S)-Ureidoglycine + Glyoxylate <=> Glycine + Oxalureate (R10908, EC 2.6.1.112). Catalysed by (S)-ureidoglycine---glyoxylate transaminase: C1N91_11820.
- ADP => P1,P4-Bis(5'-adenosyl)tetraphosphate. ADP + ATP <=> Orthophosphate + P1,P4-Bis(5'-adenosyl)tetraphosphate (R00126, EC 2.7.7.53). Catalysed by ATP adenylyltransferase: C1N91_08155.
- 3',5'-Cyclic AMP => AMP. 3',5'-Cyclic AMP + H2O <=> AMP (R00191, EC 3.1.4.53). Catalysed by 3',5'-cyclic-AMP phosphodiesterase: C1N91_08250, C1N91_12030.
- GMP => IMP. IMP + Ammonia + NADP+ <=> GMP + NADPH + H+ (R01134, EC 1.7.1.7). Catalysed by GMP reductase: C1N91_09605.
- Guanine => GMP. GMP + Diphosphate <=> Guanine + 5-Phospho-alpha-D-ribose 1-diphosphate (R01229, EC 2.4.2.8). Catalysed by hypoxanthine phosphoribosyltransferase: hpt.
- dGTP => dGMP. dGTP + H2O <=> dGMP + Diphosphate (R01855, EC 3.6.1.-). Catalysed by XTP/dITP diphosphohydrolase: rdgB (C1N91_04305).
- dGMP <=> Deoxyguanosine. dGMP + H2O <=> Deoxyguanosine + Orthophosphate (R01968, EC 3.1.3.5). Catalysed by 5'-nucleotidase: C1N91_12530; 5'-nucleotidase: C1N91_02350.
- dGMP <=> dGDP. ATP + dGMP <=> ADP + dGDP (R02090, EC 2.7.4.8). Catalysed by guanylate kinase: C1N91_08875.
- N6-Succino-2-amino-2'-deoxyadenylate => dZMP. N6-Succino-2-amino-2'-deoxyadenylate <=> dZMP + Fumarate (R12851, EC 4.3.2.2). Catalysed by adenylosuccinate lyase: C1N91_01525.
- dZMP => dZDP. dZMP + ATP <=> dZDP + ADP (R12852, EC 2.7.4.8). Catalysed by guanylate kinase: C1N91_08875.
- dZDP => dZTP. dZDP + ATP <=> dZTP + ADP (R12853, EC 2.7.4.6). Catalysed by nucleoside-diphosphate kinase: C1N91_04940.
- Deoxyguanosine <=> Guanine. Deoxyguanosine + Orthophosphate <=> Guanine + 2-Deoxy-D-ribose 1-phosphate (R01969, EC 2.4.2.1). Catalysed by purine-nucleoside phosphorylase: C1N91_10630.
- dGTP => Deoxyguanosine. dGTP + H2O <=> Deoxyguanosine + Triphosphate (R01856, EC 3.1.5.1). Catalysed by dGTPase: C1N91_06610.
- GTP => Guanosine 3'-diphosphate 5'-triphosphate. ATP + GTP <=> AMP + Guanosine 3'-diphosphate 5'-triphosphate (R00429, EC 2.7.6.5). Catalysed by GTP diphosphokinase / guanosine-3',5'-bis(diphosphate) 3'-diphosphatase: C1N91_08210.
- Guanosine 3'-diphosphate 5'-triphosphate <=> Guanosine 3',5'-bis(diphosphate). Guanosine 3'-diphosphate 5'-triphosphate + H2O <=> Guanosine 3',5'-bis(diphosphate) + Orthophosphate (R03409, EC 3.6.1.11, 3.6.1.40). Catalysed by exopolyphosphatase / guanosine-5'-triphosphate,3'-diphosphate pyrophosphatase: C1N91_01320.
- Guanosine 3',5'-bis(diphosphate) <=> GDP. Guanosine 3',5'-bis(diphosphate) + H2O <=> GDP + Diphosphate (R00336, EC 3.1.7.2). Catalysed by GTP diphosphokinase / guanosine-3',5'-bis(diphosphate) 3'-diphosphatase: C1N91_08210.
- IDP <=> ITP. ATP + IDP <=> ADP + ITP (R00722, EC 2.7.4.6). Catalysed by nucleoside-diphosphate kinase: C1N91_04940.
- ITP => IMP. ITP + H2O <=> IMP + Diphosphate (R00720, EC 3.6.1.66). Catalysed by XTP/dITP diphosphohydrolase: rdgB.
- alpha-D-Ribose 1-phosphate <=> D-Ribose 5-phosphate (R01057, EC 5.4.2.2). Catalysed by phosphoglucomutase: C1N91_02970.
- XTP => Xanthosine 5'-phosphate. XTP + H2O <=> Xanthosine 5'-phosphate + Diphosphate (R02720, EC 3.6.1.66). Catalysed by XTP/dITP diphosphohydrolase: rdgB.
- dIDP <=> dITP. ATP + dIDP <=> ADP + dITP (R03530, EC 2.7.4.6). Catalysed by nucleoside-diphosphate kinase: C1N91_04940.
- dITP => 2'-Deoxyinosine 5'-phosphate. dITP + H2O <=> 2'-Deoxyinosine 5'-phosphate + Diphosphate (R03531, EC 3.6.1.66). Catalysed by XTP/dITP diphosphohydrolase: rdgB.
- Adenylyl sulfate => P1,P4-Bis(5'-adenosyl)tetraphosphate. Adenylyl sulfate + ATP <=> Sulfate + P1,P4-Bis(5'-adenosyl)tetraphosphate (R01618, EC 2.7.7.53). Catalysed by ATP adenylyltransferase: C1N91_08155.

The pathway described above: Purine metabolism - Curtobacterium sp. SGAir0471
KEGG pathway cug00230
Class: Metabolism > Nucleotide metabolism

[Modules complete in this genome]
- De novo purine biosynthesis, PRPP + glutamine => IMP (M00048)
- Adenine ribonucleotide biosynthesis, IMP => ADP,ATP (M00049)
- Guanine ribonucleotide biosynthesis, IMP => GDP,GTP (M00050)
- Deoxyribonucleotide biosynthesis, ADP/GDP/CDP/UDP => dATP/dGTP/dCTP/dUTP (M00053)
- PRPP biosynthesis, ribose-5P => PRPP (M00005)
